Cardiolipin Biosynthesis CL(i-12:0/18:0/18:0/i-24:0) (SMP0239894)

Organism: Homo sapiens
Category: Metabolite Pathway / Metabolic

Reactions among these elements:
1. Dihydroxyacetone phosphate + NADH => Glycerol 3-phosphate + NAD; catalysed by Glycerol-3-phosphate dehydrogenase [NAD(+)], cytoplasmic (GPD1)
2. Isododecanoyl-CoA + Glycerol 3-phosphate => Coenzyme A + LysoPA(i-12:0/0:0); catalysed by Glycerol-3-phosphate acyltransferase (GPAM)

Proteins:
Glycerol-3-phosphate dehydrogenase [NAD(+)], cytoplasmic (GPD1, P21695); 1-Acyl-sn-glycerol-3-phosphate acyltransferase epsilon (AGPAT5, Q9NUQ2); Phosphatidate cytidylyltransferase 2 (CDS2, O95674); CDP-diacylglycerol--glycerol-3-phosphate 3-phosphatidyltransferase, mitochondrial (PGS1, Q32NB8); Phosphatidylglycerophosphatase and protein-tyrosine phosphatase 1 (PTPMT1, Q8WUK0); Cardiolipin synthase (CRLS1, Q9UJA2); Glycerol-3-phosphate acyltransferase

Genes in the diagram:
GPAM

Metabolites:
Coenzyme A; Cytidine monophosphate; Cytidine triphosphate; Dihydroxyacetone phosphate; Glycerol 3-phosphate; Hydrogen Ion; Isododecanoyl-CoA; LysoPA(i-12:0/0:0); NAD; NADH; PG(16:0/16:0); Phosphate; Pyrophosphate; Stearoyl-CoA; Water

Description:
Cardiolipin (CL) is an important component of the inner mitochondrial membrane where it constitutes about 20% of the total lipid composition. It is essential for the optimal function of numerous enzymes that are involved in mitochondrial energy metabolism (Wikipedia). Cardiolipin biosynthesis occurs mainly in the mitochondria, but there also exists an alternative synthesis route for CDP-diacylglycerol that takes place in the endoplasmic reticulum. This second route may supplement this pathway. All membrane-localized enzymes are coloured dark green in the image. First, dihydroxyacetone phosphate (or glycerone phosphate) from glycolysis is used by the cytosolic enzyme glycerol-3-phosphate dehydrogenase [NAD(+)] to synthesize sn-glycerol 3-phosphate. Second, the mitochondrial outer membrane enzyme glycerol-3-phosphate acyltransferase esterifies an acyl-group to the sn-1 position of sn-glycerol 3-phosphate to form 1-acyl-sn-glycerol 3-phosphate (lysophosphatidic acid or LPA). Third, the enzyme 1-acyl-sn-glycerol-3-phosphate acyltransferase converts LPA into phosphatidic acid (PA or 1,2-diacyl-sn-glycerol 3-phosphate) by esterifying an acyl-group to the sn-2 position of the glycerol backbone. PA is then transferred to the inner mitochondrial membrane to continue cardiolipin synthesis. Fourth, magnesium-dependent phosphatidate cytidylyltransferase catalyzes the conversion of PA into CDP-diacylglycerol. Fifth, CDP-diacylglycerol--glycerol-3-phosphate 3-phosphatidyltransferase synthesizes phosphatidylglycerophosphate (PGP). Sixth, phosphatidylglycerophosphatase and protein-tyrosine phosphatase dephosphorylates PGP to form phosphatidylglycerol (PG). Last, cardiolipin synthase catalyzes the synthesis of cardiolipin by transferring a phosphatidyl group from a second CDP-diacylglycerol to PG. It requires a divalent metal cation cofactor.

References:
PMID 16678169, PMID 21173190, PMID 22409430, PMID 16460752, PMID 24549054, PMID 7772607, PMID 14702039, PMID 17974005